AGORA2 Staphylococcus aureus subsp aureus 21189, a genome-scale metabolic model of Staphylococcus aureus subsp aureus 21189: subsystems with one or two reactions

Polycyclic aromatic hydrocarbon degradation
- 1-Hydroxy-2-naphthoate + 2 proton + Nicotinamide adenine dinucleotide - reduced + O2 => 1,2-Naphthalenediol + Carbon dioxide + Water + Nicotinamide adenine dinucleotide in the cytosol. Salicylate hydroxylase (EC 1.14.13.1), encoded by SA21189_RS04230.
- proton + Nicotinamide adenine dinucleotide - reduced + O2 + Salicylic acid, o-Hydroxybenzoic acid => Catechol + Carbon dioxide + Water + Nicotinamide adenine dinucleotide in the cytosol. salicylate,NADH:oxygen oxidoreductase (1-hydroxylating, decarboxylating) (EC 1.14.13.1), encoded by SA21189_RS04230.

Benzoate degradation
- 2-Hydroxymuconate <=> 4-Oxalocrotonate in the cytosol. 4-oxalocrotonate tautomerase (EC 5.3.2.6), encoded by SA21189_RS07065.

Aminobenzoate degradation
- 4-nitrophenyl phosphate(2-) + Water => proton + hydrogenphosphate + 4-Hydroxynitrobenzene, p-Nitrophenol in the cytosol. 4-Nitrophenyl phosphate phosphohydrolase (EC 3.1.3.1, 3.1.3.2, 3.1.3.41), encoded by SA21189_RS09720.
- Benzamide + Water => benzoate + Ammonium in the cytosol. Acylamide aminohydrolase (EC 3.5.1.4), encoded by SA21189_RS14920.

Methane metabolism
- formaldehyde + D-ribulose 5-phosphate(2-) <=> D-arabino-6-Phospho-hex-3-ulose in the cytosol. D-arabino-3-Hexulose 6-phosphate formaldehyde-lyase (EC 4.1.2.43), encoded by SA21189_RS08550.
- D-arabino-6-Phospho-hex-3-ulose <=> D-Fructose 6-phosphate in the cytosol. 6-phospho-3-hexuloisomerase (EC 5.3.1.27), encoded by SA21189_RS08545.

Oxidative phosphorylation
- 4 proton [cytosol] + 0.5 O2 [cytosol] + Ubiquinol-8 [cytosol] => Water [cytosol] + 4 proton [extracellular space] + Ubiquinone-8 [cytosol]. Cytochrome Cbb3 oxidase (Ubiquinol) (EC 1.10.3.10), encoded by 904725.3.1566_12.peg or 904725.3.1567_11.peg or 904725.3.1568_9.peg or 904725.3.1569_10.peg.
- Water + Diphosphate => proton + 2 hydrogenphosphate in the cytosol. Inorganic Diphosphatase (EC 3.6.1.1), encoded by SA21189_RS10260.

tRNA Charging
- L-Glutamyl-tRNA(Glu) + proton + Nicotinamide adenine dinucleotide phosphate - reduced => L-Glutamate 1-semialdehyde + Nicotinamide adenine dinucleotide phosphate + tRNA (Glu) in the cytosol. glutamyl-tRNA reductase (EC 1.2.1.70), encoded by SA21189_RS11625.
- ATP + L-glutamate + tRNA (Glu) => AMP + L-Glutamyl-tRNA(Glu) + Diphosphate in the cytosol. Glutamyl-tRNA synthetase (EC 6.1.1.17), encoded by SA21189_RS06975.

Miscellaneous
- Carbon dioxide + Water <=> proton + Bicarbonate in the cytosol. Carboxylic Acid Dissociation (EC 4.2.1.1), no gene assigned.

Selenoamino acid metabolism
- Water + selenomethionine <=> 2-Oxobutanoate + Methaneselenol + Ammonium in the cytosol. Cystathionine Gamma-Lyase (EC 4.4.1.1), encoded by 904725.3.755.peg.

Biosynthesis of siderophore group nonribosomal peptides
- Water + Isochorismate => 2,3-Dihydro-2,3-dihydroxybenzoate + Pyruvate in the cytosol. isochorismatase (EC 3.3.2.1), encoded by SA21189_RS06210.

Nitrogen metabolism
- Nicotinamide adenine dinucleotide - reduced + 2 Nitric oxide + 2 O2 => proton + Nicotinamide adenine dinucleotide + 2 Nitrate in the cytosol. nitric oxide dioxygenase (EC 1.14.12.17), encoded by 904725.3.160_87.peg.
- Nicotinamide adenine dinucleotide phosphate - reduced + 2 Nitric oxide + 2 O2 => proton + Nicotinamide adenine dinucleotide phosphate + 2 Nitrate in the cytosol. nitric oxide dioxygenase (EC 1.14.12.17), encoded by 904725.3.160_87.peg.

Lipoate metabolism
- ATP + Lipoate <=> lipoyl-AMP(1-) + Diphosphate in the cytosol. RE1944 (EC 2.3.1.65), encoded by SA21189_RS06570 or SA21189_RS15930.

Sulfur metabolism
- 5 proton + 3 Nicotinamide adenine dinucleotide phosphate - reduced + Sulfite => 3 Water + Hydrogen sulfide + 3 Nicotinamide adenine dinucleotide phosphate in the cytosol. sulfite reductase (NADPH2) (EC 1.8.1.2), encoded by 904725.3.1111_15.peg.
- proton + Nicotinamide adenine dinucleotide phosphate - reduced + Oxidized thioredoxin <=> Nicotinamide adenine dinucleotide phosphate + Reduced thioredoxin in the cytosol. Thioredoxin reductase (EC 1.8.1.9), encoded by SA21189_RS16850 or SA21189_RS13015 or SA21189_RS17215.

Others
- Water + Peptide-L-methionine + Oxidized thioredoxin <=> Peptide-L-methionine (R)-S-oxide + Reduced thioredoxin in the cytosol. Peptide-methionine thioredoxin-disulfide S-oxidoreductase, encoded by SA21189_RS07785.